One subsystem of ecModel_batch (SysBioChalmers/EnzymeConstrained_humanModels), a genome-scale metabolic model of Homo sapiens: 44 reactions and 13 genes.

1. HMR_5267
   86 ATP + 172 H2O + mitoApo-[ACP] -> 86 ADP + 3 alanine + arginine + asparagine + 13 aspartate + cysteine + 9 glutamate + 3 glutamine + 3 glycine + 100 H+ + histidine + 8 isoleucine + 10 leucine + 7 lysine + 5 methionine + 3 phenylalanine + 86 Pi + 5 proline + 3 serine + threonine + 4 tyrosine + 6 valine  (mitochondria)

2. HMR_5283
   apoA1 + 266 ATP + 532 H2O -> 266 ADP + 23 alanine + 17 arginine + 5 asparagine + 16 aspartate + 30 glutamate + 19 glutamine + 11 glycine + 273 H+ + 6 histidine + 41 leucine + 22 lysine + 4 methionine + 8 phenylalanine + 266 Pi + 10 proline + 16 serine + 12 threonine + 5 tryptophan + 7 tyrosine + 15 valine  (cytosol)

3. (arm)
   antitrypsin + 417 ATP + 834 H2O -> pmet_HMR_5263  (lysosome)
   Genes: CTSA or LGMN or CTSZ or CTSH or CTSC or CTSD or CTSL or CTSV or CTSS or CTSB or TPP1 or CTSF or CTSO

4. (No1)
   1.5632e-07 prot_P10619 [extracellular] + pmet_HMR_5263 [lysosome] -> 417 ADP [lysosome] + 26 alanine [lysosome] + 7 arginine [lysosome] + 19 asparagine [lysosome] + 24 aspartate [lysosome] + 3 cysteine [lysosome] + 32 glutamate [lysosome] + 18 glutamine [lysosome] + 24 glycine [lysosome] + 432 H+ [lysosome] + 13 histidine [lysosome] + 20 isoleucine [lysosome] + 51 leucine [lysosome] + 34 lysine [lysosome] + 10 methionine [lysosome] + 27 phenylalanine [lysosome] + 417 Pi [lysosome] + 19 proline [lysosome] + 25 serine [lysosome] + 30 threonine [lysosome] + 3 tryptophan [lysosome] + 6 tyrosine [lysosome] + 27 valine [lysosome]
   Genes: CTSA

5. (No2)
   pmet_HMR_5263 [lysosome] + 6.0386e-06 prot_Q99538 [extracellular] -> 417 ADP [lysosome] + 26 alanine [lysosome] + 7 arginine [lysosome] + 19 asparagine [lysosome] + 24 aspartate [lysosome] + 3 cysteine [lysosome] + 32 glutamate [lysosome] + 18 glutamine [lysosome] + 24 glycine [lysosome] + 432 H+ [lysosome] + 13 histidine [lysosome] + 20 isoleucine [lysosome] + 51 leucine [lysosome] + 34 lysine [lysosome] + 10 methionine [lysosome] + 27 phenylalanine [lysosome] + 417 Pi [lysosome] + 19 proline [lysosome] + 25 serine [lysosome] + 30 threonine [lysosome] + 3 tryptophan [lysosome] + 6 tyrosine [lysosome] + 27 valine [lysosome]
   Genes: LGMN

6. (No3)
   pmet_HMR_5263 [lysosome] + 4.5687e-05 prot_Q9UBR2 [extracellular] -> 417 ADP [lysosome] + 26 alanine [lysosome] + 7 arginine [lysosome] + 19 asparagine [lysosome] + 24 aspartate [lysosome] + 3 cysteine [lysosome] + 32 glutamate [lysosome] + 18 glutamine [lysosome] + 24 glycine [lysosome] + 432 H+ [lysosome] + 13 histidine [lysosome] + 20 isoleucine [lysosome] + 51 leucine [lysosome] + 34 lysine [lysosome] + 10 methionine [lysosome] + 27 phenylalanine [lysosome] + 417 Pi [lysosome] + 19 proline [lysosome] + 25 serine [lysosome] + 30 threonine [lysosome] + 3 tryptophan [lysosome] + 6 tyrosine [lysosome] + 27 valine [lysosome]
   Genes: CTSZ

7. (No4)
   pmet_HMR_5263 [lysosome] + 0.00010979 prot_P09668 [extracellular] -> 417 ADP [lysosome] + 26 alanine [lysosome] + 7 arginine [lysosome] + 19 asparagine [lysosome] + 24 aspartate [lysosome] + 3 cysteine [lysosome] + 32 glutamate [lysosome] + 18 glutamine [lysosome] + 24 glycine [lysosome] + 432 H+ [lysosome] + 13 histidine [lysosome] + 20 isoleucine [lysosome] + 51 leucine [lysosome] + 34 lysine [lysosome] + 10 methionine [lysosome] + 27 phenylalanine [lysosome] + 417 Pi [lysosome] + 19 proline [lysosome] + 25 serine [lysosome] + 30 threonine [lysosome] + 3 tryptophan [lysosome] + 6 tyrosine [lysosome] + 27 valine [lysosome]
   Genes: CTSH

8. (No5)
   pmet_HMR_5263 [lysosome] + 9.4805e-07 prot_P53634 [extracellular] -> 417 ADP [lysosome] + 26 alanine [lysosome] + 7 arginine [lysosome] + 19 asparagine [lysosome] + 24 aspartate [lysosome] + 3 cysteine [lysosome] + 32 glutamate [lysosome] + 18 glutamine [lysosome] + 24 glycine [lysosome] + 432 H+ [lysosome] + 13 histidine [lysosome] + 20 isoleucine [lysosome] + 51 leucine [lysosome] + 34 lysine [lysosome] + 10 methionine [lysosome] + 27 phenylalanine [lysosome] + 417 Pi [lysosome] + 19 proline [lysosome] + 25 serine [lysosome] + 30 threonine [lysosome] + 3 tryptophan [lysosome] + 6 tyrosine [lysosome] + 27 valine [lysosome]
   Genes: CTSC

9. (No6)
   pmet_HMR_5263 [lysosome] + 8.8464e-06 prot_P07339 [extracellular] -> 417 ADP [lysosome] + 26 alanine [lysosome] + 7 arginine [lysosome] + 19 asparagine [lysosome] + 24 aspartate [lysosome] + 3 cysteine [lysosome] + 32 glutamate [lysosome] + 18 glutamine [lysosome] + 24 glycine [lysosome] + 432 H+ [lysosome] + 13 histidine [lysosome] + 20 isoleucine [lysosome] + 51 leucine [lysosome] + 34 lysine [lysosome] + 10 methionine [lysosome] + 27 phenylalanine [lysosome] + 417 Pi [lysosome] + 19 proline [lysosome] + 25 serine [lysosome] + 30 threonine [lysosome] + 3 tryptophan [lysosome] + 6 tyrosine [lysosome] + 27 valine [lysosome]
   Genes: CTSD

10. (No7)
   pmet_HMR_5263 [lysosome] + 5.5556e-06 prot_P07711 [extracellular] -> 417 ADP [lysosome] + 26 alanine [lysosome] + 7 arginine [lysosome] + 19 asparagine [lysosome] + 24 aspartate [lysosome] + 3 cysteine [lysosome] + 32 glutamate [lysosome] + 18 glutamine [lysosome] + 24 glycine [lysosome] + 432 H+ [lysosome] + 13 histidine [lysosome] + 20 isoleucine [lysosome] + 51 leucine [lysosome] + 34 lysine [lysosome] + 10 methionine [lysosome] + 27 phenylalanine [lysosome] + 417 Pi [lysosome] + 19 proline [lysosome] + 25 serine [lysosome] + 30 threonine [lysosome] + 3 tryptophan [lysosome] + 6 tyrosine [lysosome] + 27 valine [lysosome]
   Genes: CTSL

11. (No8)
   pmet_HMR_5263 [lysosome] + 1.7806e-06 prot_O60911 [extracellular] -> 417 ADP [lysosome] + 26 alanine [lysosome] + 7 arginine [lysosome] + 19 asparagine [lysosome] + 24 aspartate [lysosome] + 3 cysteine [lysosome] + 32 glutamate [lysosome] + 18 glutamine [lysosome] + 24 glycine [lysosome] + 432 H+ [lysosome] + 13 histidine [lysosome] + 20 isoleucine [lysosome] + 51 leucine [lysosome] + 34 lysine [lysosome] + 10 methionine [lysosome] + 27 phenylalanine [lysosome] + 417 Pi [lysosome] + 19 proline [lysosome] + 25 serine [lysosome] + 30 threonine [lysosome] + 3 tryptophan [lysosome] + 6 tyrosine [lysosome] + 27 valine [lysosome]
   Genes: CTSV

12. (No9)
   pmet_HMR_5263 [lysosome] + 6.3131e-06 prot_P25774 [extracellular] -> 417 ADP [lysosome] + 26 alanine [lysosome] + 7 arginine [lysosome] + 19 asparagine [lysosome] + 24 aspartate [lysosome] + 3 cysteine [lysosome] + 32 glutamate [lysosome] + 18 glutamine [lysosome] + 24 glycine [lysosome] + 432 H+ [lysosome] + 13 histidine [lysosome] + 20 isoleucine [lysosome] + 51 leucine [lysosome] + 34 lysine [lysosome] + 10 methionine [lysosome] + 27 phenylalanine [lysosome] + 417 Pi [lysosome] + 19 proline [lysosome] + 25 serine [lysosome] + 30 threonine [lysosome] + 3 tryptophan [lysosome] + 6 tyrosine [lysosome] + 27 valine [lysosome]
   Genes: CTSS

13. (No10)
   pmet_HMR_5263 [lysosome] + 7.6313e-07 prot_P07858 [extracellular] -> 417 ADP [lysosome] + 26 alanine [lysosome] + 7 arginine [lysosome] + 19 asparagine [lysosome] + 24 aspartate [lysosome] + 3 cysteine [lysosome] + 32 glutamate [lysosome] + 18 glutamine [lysosome] + 24 glycine [lysosome] + 432 H+ [lysosome] + 13 histidine [lysosome] + 20 isoleucine [lysosome] + 51 leucine [lysosome] + 34 lysine [lysosome] + 10 methionine [lysosome] + 27 phenylalanine [lysosome] + 417 Pi [lysosome] + 19 proline [lysosome] + 25 serine [lysosome] + 30 threonine [lysosome] + 3 tryptophan [lysosome] + 6 tyrosine [lysosome] + 27 valine [lysosome]
   Genes: CTSB

14. (No11)
   pmet_HMR_5263 [lysosome] + 6.6677e-06 prot_O14773 [extracellular] -> 417 ADP [lysosome] + 26 alanine [lysosome] + 7 arginine [lysosome] + 19 asparagine [lysosome] + 24 aspartate [lysosome] + 3 cysteine [lysosome] + 32 glutamate [lysosome] + 18 glutamine [lysosome] + 24 glycine [lysosome] + 432 H+ [lysosome] + 13 histidine [lysosome] + 20 isoleucine [lysosome] + 51 leucine [lysosome] + 34 lysine [lysosome] + 10 methionine [lysosome] + 27 phenylalanine [lysosome] + 417 Pi [lysosome] + 19 proline [lysosome] + 25 serine [lysosome] + 30 threonine [lysosome] + 3 tryptophan [lysosome] + 6 tyrosine [lysosome] + 27 valine [lysosome]
   Genes: TPP1

15. (No12)
   pmet_HMR_5263 [lysosome] + 9.5785e-05 prot_Q9UBX1 [extracellular] -> 417 ADP [lysosome] + 26 alanine [lysosome] + 7 arginine [lysosome] + 19 asparagine [lysosome] + 24 aspartate [lysosome] + 3 cysteine [lysosome] + 32 glutamate [lysosome] + 18 glutamine [lysosome] + 24 glycine [lysosome] + 432 H+ [lysosome] + 13 histidine [lysosome] + 20 isoleucine [lysosome] + 51 leucine [lysosome] + 34 lysine [lysosome] + 10 methionine [lysosome] + 27 phenylalanine [lysosome] + 417 Pi [lysosome] + 19 proline [lysosome] + 25 serine [lysosome] + 30 threonine [lysosome] + 3 tryptophan [lysosome] + 6 tyrosine [lysosome] + 27 valine [lysosome]
   Genes: CTSF

16. (No13)
   pmet_HMR_5263 [lysosome] + 7.6313e-07 prot_P43234 [extracellular] -> 417 ADP [lysosome] + 26 alanine [lysosome] + 7 arginine [lysosome] + 19 asparagine [lysosome] + 24 aspartate [lysosome] + 3 cysteine [lysosome] + 32 glutamate [lysosome] + 18 glutamine [lysosome] + 24 glycine [lysosome] + 432 H+ [lysosome] + 13 histidine [lysosome] + 20 isoleucine [lysosome] + 51 leucine [lysosome] + 34 lysine [lysosome] + 10 methionine [lysosome] + 27 phenylalanine [lysosome] + 417 Pi [lysosome] + 19 proline [lysosome] + 25 serine [lysosome] + 30 threonine [lysosome] + 3 tryptophan [lysosome] + 6 tyrosine [lysosome] + 27 valine [lysosome]
   Genes: CTSO

17. (arm)
   apoE + 316 ATP + 632 H2O -> pmet_HMR_5282  (lysosome)
   Genes: CTSA or LGMN or CTSZ or CTSH or CTSC or CTSD or CTSL or CTSV or CTSS or CTSB or TPP1 or CTSF or CTSO

18. (No1)
   1.5632e-07 prot_P10619 [extracellular] + pmet_HMR_5282 [lysosome] -> 316 ADP [lysosome] + 39 alanine [lysosome] + 34 arginine [lysosome] + asparagine [lysosome] + 11 aspartate [lysosome] + 2 cysteine [lysosome] + 40 glutamate [lysosome] + 32 glutamine [lysosome] + 18 glycine [lysosome] + 320 H+ [lysosome] + 2 histidine [lysosome] + 2 isoleucine [lysosome] + 41 leucine [lysosome] + 13 lysine [lysosome] + 8 methionine [lysosome] + 4 phenylalanine [lysosome] + 316 Pi [lysosome] + 8 proline [lysosome] + 14 serine [lysosome] + 12 threonine [lysosome] + 8 tryptophan [lysosome] + 4 tyrosine [lysosome] + 24 valine [lysosome]
   Genes: CTSA

19. (No2)
   6.0386e-06 prot_Q99538 [extracellular] + pmet_HMR_5282 [lysosome] -> 316 ADP [lysosome] + 39 alanine [lysosome] + 34 arginine [lysosome] + asparagine [lysosome] + 11 aspartate [lysosome] + 2 cysteine [lysosome] + 40 glutamate [lysosome] + 32 glutamine [lysosome] + 18 glycine [lysosome] + 320 H+ [lysosome] + 2 histidine [lysosome] + 2 isoleucine [lysosome] + 41 leucine [lysosome] + 13 lysine [lysosome] + 8 methionine [lysosome] + 4 phenylalanine [lysosome] + 316 Pi [lysosome] + 8 proline [lysosome] + 14 serine [lysosome] + 12 threonine [lysosome] + 8 tryptophan [lysosome] + 4 tyrosine [lysosome] + 24 valine [lysosome]
   Genes: LGMN

20. (No3)
   4.5687e-05 prot_Q9UBR2 [extracellular] + pmet_HMR_5282 [lysosome] -> 316 ADP [lysosome] + 39 alanine [lysosome] + 34 arginine [lysosome] + asparagine [lysosome] + 11 aspartate [lysosome] + 2 cysteine [lysosome] + 40 glutamate [lysosome] + 32 glutamine [lysosome] + 18 glycine [lysosome] + 320 H+ [lysosome] + 2 histidine [lysosome] + 2 isoleucine [lysosome] + 41 leucine [lysosome] + 13 lysine [lysosome] + 8 methionine [lysosome] + 4 phenylalanine [lysosome] + 316 Pi [lysosome] + 8 proline [lysosome] + 14 serine [lysosome] + 12 threonine [lysosome] + 8 tryptophan [lysosome] + 4 tyrosine [lysosome] + 24 valine [lysosome]
   Genes: CTSZ

21. (No4)
   0.00010979 prot_P09668 [extracellular] + pmet_HMR_5282 [lysosome] -> 316 ADP [lysosome] + 39 alanine [lysosome] + 34 arginine [lysosome] + asparagine [lysosome] + 11 aspartate [lysosome] + 2 cysteine [lysosome] + 40 glutamate [lysosome] + 32 glutamine [lysosome] + 18 glycine [lysosome] + 320 H+ [lysosome] + 2 histidine [lysosome] + 2 isoleucine [lysosome] + 41 leucine [lysosome] + 13 lysine [lysosome] + 8 methionine [lysosome] + 4 phenylalanine [lysosome] + 316 Pi [lysosome] + 8 proline [lysosome] + 14 serine [lysosome] + 12 threonine [lysosome] + 8 tryptophan [lysosome] + 4 tyrosine [lysosome] + 24 valine [lysosome]
   Genes: CTSH

22. (No5)
   9.4805e-07 prot_P53634 [extracellular] + pmet_HMR_5282 [lysosome] -> 316 ADP [lysosome] + 39 alanine [lysosome] + 34 arginine [lysosome] + asparagine [lysosome] + 11 aspartate [lysosome] + 2 cysteine [lysosome] + 40 glutamate [lysosome] + 32 glutamine [lysosome] + 18 glycine [lysosome] + 320 H+ [lysosome] + 2 histidine [lysosome] + 2 isoleucine [lysosome] + 41 leucine [lysosome] + 13 lysine [lysosome] + 8 methionine [lysosome] + 4 phenylalanine [lysosome] + 316 Pi [lysosome] + 8 proline [lysosome] + 14 serine [lysosome] + 12 threonine [lysosome] + 8 tryptophan [lysosome] + 4 tyrosine [lysosome] + 24 valine [lysosome]
   Genes: CTSC

23. (No6)
   8.8464e-06 prot_P07339 [extracellular] + pmet_HMR_5282 [lysosome] -> 316 ADP [lysosome] + 39 alanine [lysosome] + 34 arginine [lysosome] + asparagine [lysosome] + 11 aspartate [lysosome] + 2 cysteine [lysosome] + 40 glutamate [lysosome] + 32 glutamine [lysosome] + 18 glycine [lysosome] + 320 H+ [lysosome] + 2 histidine [lysosome] + 2 isoleucine [lysosome] + 41 leucine [lysosome] + 13 lysine [lysosome] + 8 methionine [lysosome] + 4 phenylalanine [lysosome] + 316 Pi [lysosome] + 8 proline [lysosome] + 14 serine [lysosome] + 12 threonine [lysosome] + 8 tryptophan [lysosome] + 4 tyrosine [lysosome] + 24 valine [lysosome]
   Genes: CTSD

24. (No7)
   5.5556e-06 prot_P07711 [extracellular] + pmet_HMR_5282 [lysosome] -> 316 ADP [lysosome] + 39 alanine [lysosome] + 34 arginine [lysosome] + asparagine [lysosome] + 11 aspartate [lysosome] + 2 cysteine [lysosome] + 40 glutamate [lysosome] + 32 glutamine [lysosome] + 18 glycine [lysosome] + 320 H+ [lysosome] + 2 histidine [lysosome] + 2 isoleucine [lysosome] + 41 leucine [lysosome] + 13 lysine [lysosome] + 8 methionine [lysosome] + 4 phenylalanine [lysosome] + 316 Pi [lysosome] + 8 proline [lysosome] + 14 serine [lysosome] + 12 threonine [lysosome] + 8 tryptophan [lysosome] + 4 tyrosine [lysosome] + 24 valine [lysosome]
   Genes: CTSL

25. (No8)
   1.7806e-06 prot_O60911 [extracellular] + pmet_HMR_5282 [lysosome] -> 316 ADP [lysosome] + 39 alanine [lysosome] + 34 arginine [lysosome] + asparagine [lysosome] + 11 aspartate [lysosome] + 2 cysteine [lysosome] + 40 glutamate [lysosome] + 32 glutamine [lysosome] + 18 glycine [lysosome] + 320 H+ [lysosome] + 2 histidine [lysosome] + 2 isoleucine [lysosome] + 41 leucine [lysosome] + 13 lysine [lysosome] + 8 methionine [lysosome] + 4 phenylalanine [lysosome] + 316 Pi [lysosome] + 8 proline [lysosome] + 14 serine [lysosome] + 12 threonine [lysosome] + 8 tryptophan [lysosome] + 4 tyrosine [lysosome] + 24 valine [lysosome]
   Genes: CTSV

26. (No9)
   6.3131e-06 prot_P25774 [extracellular] + pmet_HMR_5282 [lysosome] -> 316 ADP [lysosome] + 39 alanine [lysosome] + 34 arginine [lysosome] + asparagine [lysosome] + 11 aspartate [lysosome] + 2 cysteine [lysosome] + 40 glutamate [lysosome] + 32 glutamine [lysosome] + 18 glycine [lysosome] + 320 H+ [lysosome] + 2 histidine [lysosome] + 2 isoleucine [lysosome] + 41 leucine [lysosome] + 13 lysine [lysosome] + 8 methionine [lysosome] + 4 phenylalanine [lysosome] + 316 Pi [lysosome] + 8 proline [lysosome] + 14 serine [lysosome] + 12 threonine [lysosome] + 8 tryptophan [lysosome] + 4 tyrosine [lysosome] + 24 valine [lysosome]
   Genes: CTSS

27. (No10)
   7.6313e-07 prot_P07858 [extracellular] + pmet_HMR_5282 [lysosome] -> 316 ADP [lysosome] + 39 alanine [lysosome] + 34 arginine [lysosome] + asparagine [lysosome] + 11 aspartate [lysosome] + 2 cysteine [lysosome] + 40 glutamate [lysosome] + 32 glutamine [lysosome] + 18 glycine [lysosome] + 320 H+ [lysosome] + 2 histidine [lysosome] + 2 isoleucine [lysosome] + 41 leucine [lysosome] + 13 lysine [lysosome] + 8 methionine [lysosome] + 4 phenylalanine [lysosome] + 316 Pi [lysosome] + 8 proline [lysosome] + 14 serine [lysosome] + 12 threonine [lysosome] + 8 tryptophan [lysosome] + 4 tyrosine [lysosome] + 24 valine [lysosome]
   Genes: CTSB

28. (No11)
   6.6677e-06 prot_O14773 [extracellular] + pmet_HMR_5282 [lysosome] -> 316 ADP [lysosome] + 39 alanine [lysosome] + 34 arginine [lysosome] + asparagine [lysosome] + 11 aspartate [lysosome] + 2 cysteine [lysosome] + 40 glutamate [lysosome] + 32 glutamine [lysosome] + 18 glycine [lysosome] + 320 H+ [lysosome] + 2 histidine [lysosome] + 2 isoleucine [lysosome] + 41 leucine [lysosome] + 13 lysine [lysosome] + 8 methionine [lysosome] + 4 phenylalanine [lysosome] + 316 Pi [lysosome] + 8 proline [lysosome] + 14 serine [lysosome] + 12 threonine [lysosome] + 8 tryptophan [lysosome] + 4 tyrosine [lysosome] + 24 valine [lysosome]
   Genes: TPP1

29. (No12)
   9.5785e-05 prot_Q9UBX1 [extracellular] + pmet_HMR_5282 [lysosome] -> 316 ADP [lysosome] + 39 alanine [lysosome] + 34 arginine [lysosome] + asparagine [lysosome] + 11 aspartate [lysosome] + 2 cysteine [lysosome] + 40 glutamate [lysosome] + 32 glutamine [lysosome] + 18 glycine [lysosome] + 320 H+ [lysosome] + 2 histidine [lysosome] + 2 isoleucine [lysosome] + 41 leucine [lysosome] + 13 lysine [lysosome] + 8 methionine [lysosome] + 4 phenylalanine [lysosome] + 316 Pi [lysosome] + 8 proline [lysosome] + 14 serine [lysosome] + 12 threonine [lysosome] + 8 tryptophan [lysosome] + 4 tyrosine [lysosome] + 24 valine [lysosome]
   Genes: CTSF

30. (No13)
   7.6313e-07 prot_P43234 [extracellular] + pmet_HMR_5282 [lysosome] -> 316 ADP [lysosome] + 39 alanine [lysosome] + 34 arginine [lysosome] + asparagine [lysosome] + 11 aspartate [lysosome] + 2 cysteine [lysosome] + 40 glutamate [lysosome] + 32 glutamine [lysosome] + 18 glycine [lysosome] + 320 H+ [lysosome] + 2 histidine [lysosome] + 2 isoleucine [lysosome] + 41 leucine [lysosome] + 13 lysine [lysosome] + 8 methionine [lysosome] + 4 phenylalanine [lysosome] + 316 Pi [lysosome] + 8 proline [lysosome] + 14 serine [lysosome] + 12 threonine [lysosome] + 8 tryptophan [lysosome] + 4 tyrosine [lysosome] + 24 valine [lysosome]
   Genes: CTSO

31. (arm)
   apoA1 + 266 ATP + 532 H2O -> pmet_HMR_5284  (lysosome)
   Genes: CTSA or LGMN or CTSZ or CTSH or CTSC or CTSD or CTSL or CTSV or CTSS or CTSB or TPP1 or CTSF or CTSO

32. (No1)
   1.5632e-07 prot_P10619 [extracellular] + pmet_HMR_5284 [lysosome] -> 266 ADP [lysosome] + 23 alanine [lysosome] + 17 arginine [lysosome] + 5 asparagine [lysosome] + 16 aspartate [lysosome] + 30 glutamate [lysosome] + 19 glutamine [lysosome] + 11 glycine [lysosome] + 273 H+ [lysosome] + 6 histidine [lysosome] + 41 leucine [lysosome] + 22 lysine [lysosome] + 4 methionine [lysosome] + 8 phenylalanine [lysosome] + 266 Pi [lysosome] + 10 proline [lysosome] + 16 serine [lysosome] + 12 threonine [lysosome] + 5 tryptophan [lysosome] + 7 tyrosine [lysosome] + 15 valine [lysosome]
   Genes: CTSA

33. (No2)
   6.0386e-06 prot_Q99538 [extracellular] + pmet_HMR_5284 [lysosome] -> 266 ADP [lysosome] + 23 alanine [lysosome] + 17 arginine [lysosome] + 5 asparagine [lysosome] + 16 aspartate [lysosome] + 30 glutamate [lysosome] + 19 glutamine [lysosome] + 11 glycine [lysosome] + 273 H+ [lysosome] + 6 histidine [lysosome] + 41 leucine [lysosome] + 22 lysine [lysosome] + 4 methionine [lysosome] + 8 phenylalanine [lysosome] + 266 Pi [lysosome] + 10 proline [lysosome] + 16 serine [lysosome] + 12 threonine [lysosome] + 5 tryptophan [lysosome] + 7 tyrosine [lysosome] + 15 valine [lysosome]
   Genes: LGMN

34. (No3)
   4.5687e-05 prot_Q9UBR2 [extracellular] + pmet_HMR_5284 [lysosome] -> 266 ADP [lysosome] + 23 alanine [lysosome] + 17 arginine [lysosome] + 5 asparagine [lysosome] + 16 aspartate [lysosome] + 30 glutamate [lysosome] + 19 glutamine [lysosome] + 11 glycine [lysosome] + 273 H+ [lysosome] + 6 histidine [lysosome] + 41 leucine [lysosome] + 22 lysine [lysosome] + 4 methionine [lysosome] + 8 phenylalanine [lysosome] + 266 Pi [lysosome] + 10 proline [lysosome] + 16 serine [lysosome] + 12 threonine [lysosome] + 5 tryptophan [lysosome] + 7 tyrosine [lysosome] + 15 valine [lysosome]
   Genes: CTSZ

35. (No4)
   0.00010979 prot_P09668 [extracellular] + pmet_HMR_5284 [lysosome] -> 266 ADP [lysosome] + 23 alanine [lysosome] + 17 arginine [lysosome] + 5 asparagine [lysosome] + 16 aspartate [lysosome] + 30 glutamate [lysosome] + 19 glutamine [lysosome] + 11 glycine [lysosome] + 273 H+ [lysosome] + 6 histidine [lysosome] + 41 leucine [lysosome] + 22 lysine [lysosome] + 4 methionine [lysosome] + 8 phenylalanine [lysosome] + 266 Pi [lysosome] + 10 proline [lysosome] + 16 serine [lysosome] + 12 threonine [lysosome] + 5 tryptophan [lysosome] + 7 tyrosine [lysosome] + 15 valine [lysosome]
   Genes: CTSH

36. (No5)
   9.4805e-07 prot_P53634 [extracellular] + pmet_HMR_5284 [lysosome] -> 266 ADP [lysosome] + 23 alanine [lysosome] + 17 arginine [lysosome] + 5 asparagine [lysosome] + 16 aspartate [lysosome] + 30 glutamate [lysosome] + 19 glutamine [lysosome] + 11 glycine [lysosome] + 273 H+ [lysosome] + 6 histidine [lysosome] + 41 leucine [lysosome] + 22 lysine [lysosome] + 4 methionine [lysosome] + 8 phenylalanine [lysosome] + 266 Pi [lysosome] + 10 proline [lysosome] + 16 serine [lysosome] + 12 threonine [lysosome] + 5 tryptophan [lysosome] + 7 tyrosine [lysosome] + 15 valine [lysosome]
   Genes: CTSC

37. (No6)
   8.8464e-06 prot_P07339 [extracellular] + pmet_HMR_5284 [lysosome] -> 266 ADP [lysosome] + 23 alanine [lysosome] + 17 arginine [lysosome] + 5 asparagine [lysosome] + 16 aspartate [lysosome] + 30 glutamate [lysosome] + 19 glutamine [lysosome] + 11 glycine [lysosome] + 273 H+ [lysosome] + 6 histidine [lysosome] + 41 leucine [lysosome] + 22 lysine [lysosome] + 4 methionine [lysosome] + 8 phenylalanine [lysosome] + 266 Pi [lysosome] + 10 proline [lysosome] + 16 serine [lysosome] + 12 threonine [lysosome] + 5 tryptophan [lysosome] + 7 tyrosine [lysosome] + 15 valine [lysosome]
   Genes: CTSD

38. (No7)
   5.5556e-06 prot_P07711 [extracellular] + pmet_HMR_5284 [lysosome] -> 266 ADP [lysosome] + 23 alanine [lysosome] + 17 arginine [lysosome] + 5 asparagine [lysosome] + 16 aspartate [lysosome] + 30 glutamate [lysosome] + 19 glutamine [lysosome] + 11 glycine [lysosome] + 273 H+ [lysosome] + 6 histidine [lysosome] + 41 leucine [lysosome] + 22 lysine [lysosome] + 4 methionine [lysosome] + 8 phenylalanine [lysosome] + 266 Pi [lysosome] + 10 proline [lysosome] + 16 serine [lysosome] + 12 threonine [lysosome] + 5 tryptophan [lysosome] + 7 tyrosine [lysosome] + 15 valine [lysosome]
   Genes: CTSL

39. (No8)
   1.7806e-06 prot_O60911 [extracellular] + pmet_HMR_5284 [lysosome] -> 266 ADP [lysosome] + 23 alanine [lysosome] + 17 arginine [lysosome] + 5 asparagine [lysosome] + 16 aspartate [lysosome] + 30 glutamate [lysosome] + 19 glutamine [lysosome] + 11 glycine [lysosome] + 273 H+ [lysosome] + 6 histidine [lysosome] + 41 leucine [lysosome] + 22 lysine [lysosome] + 4 methionine [lysosome] + 8 phenylalanine [lysosome] + 266 Pi [lysosome] + 10 proline [lysosome] + 16 serine [lysosome] + 12 threonine [lysosome] + 5 tryptophan [lysosome] + 7 tyrosine [lysosome] + 15 valine [lysosome]
   Genes: CTSV

40. (No9)
   6.3131e-06 prot_P25774 [extracellular] + pmet_HMR_5284 [lysosome] -> 266 ADP [lysosome] + 23 alanine [lysosome] + 17 arginine [lysosome] + 5 asparagine [lysosome] + 16 aspartate [lysosome] + 30 glutamate [lysosome] + 19 glutamine [lysosome] + 11 glycine [lysosome] + 273 H+ [lysosome] + 6 histidine [lysosome] + 41 leucine [lysosome] + 22 lysine [lysosome] + 4 methionine [lysosome] + 8 phenylalanine [lysosome] + 266 Pi [lysosome] + 10 proline [lysosome] + 16 serine [lysosome] + 12 threonine [lysosome] + 5 tryptophan [lysosome] + 7 tyrosine [lysosome] + 15 valine [lysosome]
   Genes: CTSS

41. (No10)
   7.6313e-07 prot_P07858 [extracellular] + pmet_HMR_5284 [lysosome] -> 266 ADP [lysosome] + 23 alanine [lysosome] + 17 arginine [lysosome] + 5 asparagine [lysosome] + 16 aspartate [lysosome] + 30 glutamate [lysosome] + 19 glutamine [lysosome] + 11 glycine [lysosome] + 273 H+ [lysosome] + 6 histidine [lysosome] + 41 leucine [lysosome] + 22 lysine [lysosome] + 4 methionine [lysosome] + 8 phenylalanine [lysosome] + 266 Pi [lysosome] + 10 proline [lysosome] + 16 serine [lysosome] + 12 threonine [lysosome] + 5 tryptophan [lysosome] + 7 tyrosine [lysosome] + 15 valine [lysosome]
   Genes: CTSB

42. (No11)
   6.6677e-06 prot_O14773 [extracellular] + pmet_HMR_5284 [lysosome] -> 266 ADP [lysosome] + 23 alanine [lysosome] + 17 arginine [lysosome] + 5 asparagine [lysosome] + 16 aspartate [lysosome] + 30 glutamate [lysosome] + 19 glutamine [lysosome] + 11 glycine [lysosome] + 273 H+ [lysosome] + 6 histidine [lysosome] + 41 leucine [lysosome] + 22 lysine [lysosome] + 4 methionine [lysosome] + 8 phenylalanine [lysosome] + 266 Pi [lysosome] + 10 proline [lysosome] + 16 serine [lysosome] + 12 threonine [lysosome] + 5 tryptophan [lysosome] + 7 tyrosine [lysosome] + 15 valine [lysosome]
   Genes: TPP1

43. (No12)
   9.5785e-05 prot_Q9UBX1 [extracellular] + pmet_HMR_5284 [lysosome] -> 266 ADP [lysosome] + 23 alanine [lysosome] + 17 arginine [lysosome] + 5 asparagine [lysosome] + 16 aspartate [lysosome] + 30 glutamate [lysosome] + 19 glutamine [lysosome] + 11 glycine [lysosome] + 273 H+ [lysosome] + 6 histidine [lysosome] + 41 leucine [lysosome] + 22 lysine [lysosome] + 4 methionine [lysosome] + 8 phenylalanine [lysosome] + 266 Pi [lysosome] + 10 proline [lysosome] + 16 serine [lysosome] + 12 threonine [lysosome] + 5 tryptophan [lysosome] + 7 tyrosine [lysosome] + 15 valine [lysosome]
   Genes: CTSF

44. (No13)
   7.6313e-07 prot_P43234 [extracellular] + pmet_HMR_5284 [lysosome] -> 266 ADP [lysosome] + 23 alanine [lysosome] + 17 arginine [lysosome] + 5 asparagine [lysosome] + 16 aspartate [lysosome] + 30 glutamate [lysosome] + 19 glutamine [lysosome] + 11 glycine [lysosome] + 273 H+ [lysosome] + 6 histidine [lysosome] + 41 leucine [lysosome] + 22 lysine [lysosome] + 4 methionine [lysosome] + 8 phenylalanine [lysosome] + 266 Pi [lysosome] + 10 proline [lysosome] + 16 serine [lysosome] + 12 threonine [lysosome] + 5 tryptophan [lysosome] + 7 tyrosine [lysosome] + 15 valine [lysosome]
   Genes: CTSO

Subsystem: Protein degradation